curated_model_2017_09_19_14:51:44 (gulermalaria/iPfal17_curation): Oxidative Phosphorylation
Organism: an organism or community that the file does not name
4 reactions and 3 genes.
The model file names no subsystems; reactions are grouped by the subsystem or pathway that their identifiers have in BiGG, VMH, KEGG or MetaCyc, so a group may be only a fragment of its pathway.

1. NAD(P)+ transhydrogenase (AB-specific), EC 1.6.1.1, 1.6.1.2, 1.6.1.3
   NAD+ + Nicotinamide adenine dinucleotide phosphate reduced => Nicotinamide adenine dinucleotide reduced + NADP+  (cytoplasm)
   Genes: PF14_0508

2. thioredoxin-disulfide reductase, EC 1.6.4.5, 1.8.1.9
   H + Nicotinamide adenine dinucleotide phosphate reduced + Oxidized_thioredoxin => NADP+ + Reduced_thioredoxin  (cytoplasm)
   Genes: PFI1170c

3. NAD(P) transhydrogenase, EC 1.6.1.1
   Nicotinamide adenine dinucleotide reduced + NADP+ => NAD+ + Nicotinamide adenine dinucleotide phosphate reduced  (cytoplasm)
   Genes: PF14_0508

4. NADH dehydrogenase (ubiquinone-8 )
   H + Nicotinamide adenine dinucleotide reduced + Ubiquinone_8 => NAD+ + Ubiquinol_8  (mitochondria)
   Genes: PFI0735c

Genes: PF14_0508, PFI1170c, PFI0735c